Cardiolipin Biosynthesis CL(i-12:0/a-25:0/a-17:0/i-15:0)[rac] (SMP0371715)

Organism: Homo sapiens
Category: Metabolite Pathway / Metabolic

Summary:
Cardiolipin (CL) is an important component of the inner mitochondrial membrane where it constitutes about 20% of the total lipid composition. It is essential for the optimal function of numerous enzymes that are involved in mitochondrial energy metabolism (Wikipedia). Cardiolipin biosynthesis occurs mainly in the mitochondria, but there also exists an alternative synthesis route for CDP-diacylglycerol that takes place in the endoplasmic reticulum. This second route may supplement this pathway. All membrane-localized enzymes are coloured dark green in the image. First, dihydroxyacetone phosphate (or glycerone phosphate) from glycolysis is used by the cytosolic enzyme glycerol-3-phosphate dehydrogenase [NAD(+)] to synthesize sn-glycerol 3-phosphate. Second, the mitochondrial outer membrane enzyme glycerol-3-phosphate acyltransferase esterifies an acyl-group to the sn-1 position of sn-glycerol 3-phosphate to form 1-acyl-sn-glycerol 3-phosphate (lysophosphatidic acid or LPA). Third, the enzyme 1-acyl-sn-glycerol-3-phosphate acyltransferase converts LPA into phosphatidic acid (PA or 1,2-diacyl-sn-glycerol 3-phosphate) by esterifying an acyl-group to the sn-2 position of the glycerol backbone. PA is then transferred to the inner mitochondrial membrane to continue cardiolipin synthesis. Fourth, magnesium-dependent phosphatidate cytidylyltransferase catalyzes the conversion of PA into CDP-diacylglycerol. Fifth, CDP-diacylglycerol--glycerol-3-phosphate 3-phosphatidyltransferase synthesizes phosphatidylglycerophosphate (PGP). Sixth, phosphatidylglycerophosphatase and protein-tyrosine phosphatase dephosphorylates PGP to form phosphatidylglycerol (PG). Last, cardiolipin synthase catalyzes the synthesis of cardiolipin by transferring a phosphatidyl group from a second CDP-diacylglycerol to PG. It requires a divalent metal cation cofactor.

Reactions among these elements:
1. Dihydroxyacetone phosphate + NADH => Glycerol 3-phosphate + NAD; catalysed by Glycerol-3-phosphate dehydrogenase [NAD(+)], cytoplasmic (GPD1)
2. Isododecanoyl-CoA + Glycerol 3-phosphate => Coenzyme A + LysoPA(i-12:0/0:0); catalysed by Glycerol-3-phosphate acyltransferase (GPAM)
3. LysoPA(i-12:0/0:0) + Anteisopentacosanoyl-CoA => PA(i-12:0/a-25:0) + Coenzyme A; catalysed by 1-Acyl-sn-glycerol-3-phosphate acyltransferase epsilon (AGPAT5)
4. Cytidine triphosphate + PA(i-12:0/a-25:0) => Pyrophosphate + CDP-DG(i-12:0/a-25:0); catalysed by Phosphatidate cytidylyltransferase 2 (CDS2)
5. CDP-DG(i-12:0/a-25:0) + Glycerol 3-phosphate => PGP(i-12:0/a-25:0) + Cytidine monophosphate; catalysed by CDP-diacylglycerol--glycerol-3-phosphate 3-phosphatidyltransferase, mitochondrial (PGS1)

Proteins:
Glycerol-3-phosphate dehydrogenase [NAD(+)], cytoplasmic (GPD1, P21695); 1-Acyl-sn-glycerol-3-phosphate acyltransferase epsilon (AGPAT5, Q9NUQ2); Phosphatidate cytidylyltransferase 2 (CDS2, O95674); CDP-diacylglycerol--glycerol-3-phosphate 3-phosphatidyltransferase, mitochondrial (PGS1, Q32NB8); Phosphatidylglycerophosphatase and protein-tyrosine phosphatase 1 (PTPMT1, Q8WUK0); Cardiolipin synthase (CRLS1, Q9UJA2); Glycerol-3-phosphate acyltransferase

Genes in the diagram:
GPAM

Metabolites:
Anteisopentacosanoyl-CoA; CDP-DG(a-17:0/i-15:0); CDP-DG(i-12:0/a-25:0); Coenzyme A; Cytidine monophosphate; Cytidine triphosphate; Dihydroxyacetone phosphate; Glycerol 3-phosphate; Hydrogen Ion; Isododecanoyl-CoA; LysoPA(i-12:0/0:0); NAD; NADH; PA(i-12:0/a-25:0); PG(16:0/16:0); PGP(i-12:0/a-25:0); Phosphate; Pyrophosphate; Water

References:
PMID 16678169, PMID 21173190, PMID 22409430, PMID 18238778, PMID 16460752, PMID 24549054, PMID 7772607, PMID 14702039, PMID 17974005